Thiamine metabolism in Desulfococcus oleovorans (strain DSM 6200 / Hxd3)
Subsystem of Path2Models BMID000000141796, a genome-scale metabolic model of Desulfococcus oleovorans (strain DSM 6200 / Hxd3). It holds 8 reactions and 10 genes.
The model assigns no subsystems; reactions are grouped by the KEGG pathway of their KEGG reaction, so a group may be only a fragment of its pathway. Arrows are two-way because the pipeline did not curate directions.

- L-cysteine zwitterion + [Enzyme]-cysteine <-> L-alanine zwitterion + [Enzyme]-S-sulfanylcysteine in the intracellular. L-cysteine:[ThiI] sulfurtransferase (EC 2.8.1.7), encoded by Dole_0756 or Dole_2243. KEGG R07460.
- H(+) + ADP + 4-methyl-5-(2-phosphonatooxyethyl)thiazole(2-) <-> ATP + 5-(2-hydroxyethyl)-4-methylthiazole in the intracellular. ATP:4-methyl-5-(2-hydroxyethyl)-thiazole 2-phosphotransferase (EC 2.7.1.50), encoded by Dole_0749 or MetaCyc_GHF3_770_MONOMER. KEGG R04448.
- 2-Methyl-4-amino-5-hydroxymethylpyrimidine diphosphate + ADP <-> ATP + 4-amino-2-methyl-5-phosphonatomethylpyrimidine(2-) in the intracellular. ATP:4-amino-2-methyl-5-phosphomethylpyrimidine phosphotransferase (EC 2.7.4.7), encoded by Dole_2517 or MetaCyc_GHF3_2553_MONOMER. KEGG R04509.
- H(+) + ADP + 4-amino-2-methyl-5-phosphonatomethylpyrimidine(2-) <-> ATP + 4-amino-5-hydroxymethyl-2-methylpyrimidine in the intracellular. ATP:4-amino-5-hydroxymethyl-2-methylpyrimidine 5-phosphotransferase (EC 2.7.1.49), encoded by Dole_2517 or MetaCyc_GHF3_2553_MONOMER. KEGG R03471.
- 4-amino-5-hydroxymethyl-2-methylpyrimidine <-> 5-amino-1-(5-phosphonato-D-ribosyl)imidazol-3-ium in the intracellular. R03472, encoded by Dole_2427. KEGG R03472.
- H(+) + pyruvate + D-glyceraldehyde 3-phosphate <-> CO(2) + 1-deoxy-D-xylulose 5-phosphate(2-) in the intracellular. 1-Deoxy-D-xylulose-5-phosphate pyruvate-lyase (carboxylating) (EC 2.2.1.7), encoded by Dole_1662 or MetaCyc_GHF3_1685_MONOMER. KEGG R05636.
- H(+) + 2-Methyl-4-amino-5-hydroxymethylpyrimidine diphosphate + 4-methyl-5-(2-phosphonatooxyethyl)thiazole(2-) <-> diphosphate(3-) + thiamine(1+) monophosphate(2-) in the intracellular. 2-methyl-4-amino-5-hydroxymethylpyrimidine-diphosphate:4-methyl-5-(2-phosphoethyl)-thiazole 2-methyl-4-aminopyridine-5-methenyltransferase (EC 2.5.1.3), encoded by MetaCyc_GHF3_1790_MONOMER. KEGG R03223.
- ATP + thiamine(1+) monophosphate(2-) <-> ADP + Thiamine diphosphate in the intracellular. ATP:thiamin-phosphate phosphotransferase (EC 2.7.4.16), encoded by MetaCyc_GHF3_1790_MONOMER. KEGG R00617.